One subsystem of E. coli iJR904 (bioasp/meneco-pp), a genome-scale metabolic model of an organism or community that the file does not name: 38 reactions.
The model file names no subsystems; reactions are grouped by the subsystem or pathway that their identifiers have in BiGG, VMH, KEGG or MetaCyc, so a group may be only a fragment of its pathway.

reaction | equation | compartment | EC | gene rule | PMID
Acetylornithine deacetylase | N2-Acetyl-L-ornithine + H2O => Acetate + Ornithine | cytosol | 3.5.1.14, 3.5.1.16 | - | -
Ornithine carbamoyltransferase | Carbamoyl phosphate + Ornithine <=> H+ + citr-L + Phosphate | cytosol | 2.1.3.3 | - | -
Ornithine Decarboxylase | H+ + Ornithine => Putrescine + CO2 | cytosol | 4.1.1.17 | - | -
Putrescine Transaminase | 2-Oxoglutarate + Putrescine => glu-L + 4-Aminobutanal | cytosol | 2.6.1.29, 2.6.1.82 | - | -
N-acetylglutamate synthase | Acetyl-CoA + glu-L => H+ + N-Acetyl-L-glutamate + CoA | cytosol | 2.3.1.1 | - | -
Acetylglutamate kinase | N-Acetyl-L-glutamate + ATP C10H12N5O13P3 => ADP C10H12N5O10P2 + N-Acetyl-L-glutamyl 5-phosphate | cytosol | 2.7.2.8 | - | -
N-acetyl-g-glutamyl-phosphate reductase | N-Acetyl-L-glutamate 5-semialdehyde + NADP+ + Phosphate <=> H+ + NADPH + N-Acetyl-L-glutamyl 5-phosphate | cytosol | 1.2.1.38 | - | -
Acetylornithine transaminase | N2-Acetyl-L-ornithine + 2-Oxoglutarate <=> glu-L + N-Acetyl-L-glutamate 5-semialdehyde | cytosol | 2.6.1.11 | - | -
N-acetylornithine deacetylase | N-Acetyl-L-glutamate 5-semialdehyde + H2O => L-Glutamate 5-semialdehyde + Acetate | cytosol | - | - | -
L-glutamate 5-semialdehyde dehydratase (spontaneous) | L-Glutamate 5-semialdehyde => H+ + H2O + 1-Pyrroline-5-carboxylate | cytosol | - | - | -
1-pyrroline-5-carboxylate dehydrogenase | 1-Pyrroline-5-carboxylate + 2 H2O + NAD+ => H+ + glu-L + NADH | cytosol | 1.2.1.88, 1.5.1.12 | - | -
Glutamate 5-kinase | ATP C10H12N5O13P3 + glu-L => ADP C10H12N5O10P2 + L-Glutamate 5-phosphate | cytosol | 2.7.2.11 | - | -
Glutamate-5-semialdehyde dehydrogenase | L-Glutamate 5-phosphate + H+ + NADPH => L-Glutamate 5-semialdehyde + NADP+ + Phosphate | cytosol | 1.2.1.41 | - | -
2-keto-4-methylthiobutyrate transamination | 2-keto-4-methylthiobutyrate + glu-L => 2-Oxoglutarate + met-L | cytosol | 2.6.1.5, 2.6.1.57 | - | -
4-aminobutyrate transaminase | 4-Aminobutanoate + 2-Oxoglutarate => glu-L + Succinic semialdehyde | cytosol | 2.6.1.19 | - | -
Succinate-semialdehyde dehydrogenase (NAD) | H2O + NAD+ + Succinic semialdehyde => Succinate + 2 H+ + NADH | cytosol | 1.2.1.16, 1.2.1.24 | - | -
Succinate-semialdehyde dehydrogenase (NADP) | H2O + NADP+ + Succinic semialdehyde => Succinate + 2 H+ + NADPH | cytosol | 1.2.1.16, 1.2.1.79 | - | -
Succinylornithine transaminase | 2-Oxoglutarate + N2-Succinyl-L-ornithine => glu-L + N2-Succinyl-L-glutamate 5-semialdehyde | cytosol | 2.6.1.81 | - | -
Pyrroline-5-carboxylate reductase | 1-Pyrroline-5-carboxylate + 2 H+ + NADPH => pro-L + NADP+ | cytosol | 1.5.1.2 | - | -
Proline dehydrogenase | FAD + pro-L => H+ + FADH2 + 1-Pyrroline-5-carboxylate | cytosol | 1.5.-.-, 1.5.99.8 | - | -
Spermidine synthase | S-Adenosylmethioninamine + Putrescine => H+ + 5-Methylthioadenosine + Spermidine | cytosol | 2.5.1.16 | - | -
Methylthioadenosine nucleosidase | 5-Methylthioadenosine + H2O => Adenine + 5-Methylthio-D-ribose | cytosol | 3.2.2.16, 3.2.2.9 | - | -
Glutathionylspermidine synthetase | ATP C10H12N5O13P3 + Reduced glutathione + Spermidine => ADP C10H12N5O10P2 + H+ + Glutathionylspermidine + Phosphate | cytosol | 6.3.1.8, 6.3.1.9 | - | -
Glutathionylspermidine amidase | Glutathionylspermidine + H2O => Reduced glutathione + Spermidine | cytosol | 3.5.1.-, 3.5.1.78 | - | -
Spermidine acetyltransferase | Acetyl-CoA + Spermidine => H+ + N1-Acetylspermidine + CoA | cytosol | 2.3.1.57 | - | -
ADMDCr | S-Adenosyl-L-methionine + H+ <=> CO2 + S-Adenosylmethioninamine | cytosol | - | - | -
Argininosuccinate lyase | N(omega)-(L-Arginino)succinate <=> arg-L + Fumarate | cytosol | 4.3.2.1 | - | -
Arginine decarboxylase | arg-L + H+ => CO2 + Agmatine | cytosol | 4.1.1.19 | - | -
Agmatinase | Agmatine + H2O => Urea CH4N2O + Putrescine | cytosol | 3.5.3.11 | - | -
Arginine succinyltransferase | arg-L + Succinyl-CoA => N2-Succinyl-L-arginine + H+ + CoA | cytosol | 2.3.1.109 | - | -
Succinylarginine dihydrolase | 2 H2O + 2 H+ + N2-Succinyl-L-arginine => N2-Succinyl-L-ornithine + CO2 + 2 Ammonium | cytosol | 3.5.3.23 | - | -
CBMK | ATP C10H12N5O13P3 + CO2 + Ammonium => ADP C10H12N5O10P2 + 2 H+ + Carbamoyl phosphate | cytosol | - | - | -
Carbamoyl-phosphate synthase (glutamine-hydrolysing) | 2 ATP C10H12N5O13P3 + gln-L + H2O + Bicarbonate => 2 ADP C10H12N5O10P2 + 2 H+ + glu-L + Carbamoyl phosphate + Phosphate | cytosol | 6.3.5.5 | - | -
5-methylthioribose-1-phosphate isomerase | 5-Methylthio-5-deoxy-D-ribose 1-phosphate <=> 5-Methylthio-5-deoxy-D-ribulose 1-phosphate | cytosol | 5.3.1.23 | - | -
5-Methylthio-5-deoxy-D-ribulose 1-phosphate dehydratase | 5-Methylthio-5-deoxy-D-ribulose 1-phosphate => H2O + 2,3-diketo-5-methylthio-1-phosphopentane | cytosol | 4.2.1.109 | - | -
2,3-diketo-5-methylthio-1-phosphopentane degradation reaction | 2,3-diketo-5-methylthio-1-phosphopentane + H2O + O2 => 2 H+ + 2-keto-4-methylthiobutyrate + Phosphate + Formate | cytosol | - | - | -
2 3 diketo 5 methylthio 1 phosphopentane degradation reaction | 2,3-diketo-5-methylthio-1-phosphopentane + 3 H2O => 6 H+ + 2-keto-4-methylthiobutyrate + Phosphate + Formate | cytosol | - | - | -
Succinylglutamate desuccinylase | H2O + N2-Succinyl-L-glutamate => Succinate + glu-L | cytosol | 3.5.1.96 | - | -

Subsystem: Arginine and proline metabolism